76859.52 (emmamglass/PATHGENN): Pyrimidine metabolism
Organism: Fusobacterium animalis
26 reactions and 32 genes.
The model file names no subsystems; reactions are grouped by the subsystem or pathway that their identifiers have in BiGG, VMH, KEGG or MetaCyc, so a group may be only a fragment of its pathway.
The model names genes by KEGG entries, such as fne:FSDG_01793. These are probably homologs, not this organism's own genes.

reaction | equation | compartment | EC | gene rule | PMID
rxn38060_c: CARBPSYN-RXN | L-Glutamine + H2CO3 + H2O + 2 ATP → Carbamoylphosphate + 2 ADP + Phosphate + L-Glutamate + 2 H+ | cytosol | 6.3.5.5 | fne:FSDG_01793 or fus:HMPREF0409_01564 | -
rxn35448_c: ASPCARBTRANS-RXN | L-Aspartate + Carbamoylphosphate → Phosphate + H+ + N-Carbamoyl-L-aspartate | cytosol | 2.1.3.2 | fus:HMPREF0409_01566 | -
rxn35449_c: Dihydroorotase | N-Carbamoyl-L-aspartate + H+ ⇌ S-Dihydroorotate + H2O | cytosol | 3.5.2.3 | fus:HMPREF0409_01565 | -
rxn01361_c: (S)-Dihydroorotate:Nad+ Oxidoreductase | NAD + S-Dihydroorotate ⇌ NADH + H+ + Orotate | cytosol | 1.3.1.14, 1.3.3.2 | fne:FSDG_01795 or cazo:G3A45_09645 | -
rxn38243_c: OPRT | Orotidylic acid + PPi + H+ ⇌ Orotate + PRPP | cytosol | 2.4.2.10 | fus:HMPREF0409_01557 | -
rxn29942_c: UMP diphosphorylase | Uracil + PRPP → UMP + PPi + H+ | cytosol | 2.4.2.9 | fus:HMPREF0409_02375 or fne:FSDG_01789 | -
rxn32095_c: Ump Kinase | ATP + H+ + UMP ⇌ ADP + UDP | cytosol | 2.7.4.14, 2.7.4.22, 2.7.4.4 | fnt:HMPREF0405_01685 or fne:FSDG_01902 or byl:A4V09_06825 | -
rxn16149_c: 3-Hydroxypropionate:Nadp+ Oxidoreductase | Hydracrylic acid + NADP ⇌ 3-Oxopropanoate + NADPH + H+ | cytosol | 1.1.1.-, 1.1.1.298 | fus:HMPREF0409_00115 or amyt:AMYT_0392 | -
rxn01799_c: deoxyuridine:orthophosphate 2-deoxy-D-ribosyltransferase | Deoxyuridine + Phosphate ⇌ Uracil + deoxyribose-1-phosphate | cytosol | 2.4.2.1, 2.4.2.23, 2.4.2.3 | fus:HMPREF0409_01225 or apv:Apar_0977 | -
rxn27766_c: Cytidylate Kinase | ATP + CMP + H+ ⇌ ADP + CDP | cytosol | 2.7.4.14, 2.7.4.25 | fnt:HMPREF0405_01685 or byl:A4V09_06825 | -
rxn30430_c: 2'-Deoxycytidine diphosphate:oxidized-thioredoxin 2'-oxidoreductase | CDP + trdrd ⇌ dCDP + H2O + trdox | cytosol | 1.17.4.1 | fus:HMPREF0409_02128 or psor:RSJ16_14285 or fus:HMPREF0409_02127 | -
rxn28376_c: Cytidylate Kinase | dCMP + ATP + H+ ⇌ ADP + dCDP | cytosol | 2.7.4.14, 2.7.4.25 | fnt:HMPREF0405_01685 or byl:A4V09_06825 | -
rxn32758_c: Thioredoxin Reductase (Nadph) | trdox + NADPH + H+ ⇌ trdrd + NADP | cytosol | 1.6.4.5, 1.8.1.9 | tsm:ASU32_13775 or fus:HMPREF0409_00427 or fne:FSDG_02360 | -
rxn30431_c: 2'-Deoxyuridine 5'-diphosphate:oxidized-thioredoxin | UDP + trdrd ⇌ dUDP + H2O + trdox | cytosol | 1.17.4.1 | fus:HMPREF0409_02128 or psor:RSJ16_14285 or fus:HMPREF0409_02127 | -
rxn30447_c: ATP:dUMP phosphotransferase | ATP + H+ + dUMP ⇌ ADP + dUDP | cytosol | 2.7.4.4, 2.7.4.9 | fne:FSDG_00136 | -
rxn01025_c: 5-Methylcytosine aminohydrolase | 5-Methylcytosine + H2O + H+ ⇌ Thymine + NH3 | cytosol | 3.5.4.1 | loki:Lokiarch_40350 | -
rxn00717_c: Cytosine aminohydrolase | Cytosine + H2O + H+ → NH3 + Uracil | cytosol | 3.5.4.1 | loki:Lokiarch_40350 | -
rxn38244_c: ODCase | H+ + Orotidylic acid → CO2 + UMP | cytosol | 4.1.1.23 | fus:HMPREF0409_01559 | -
rxn32567_c: Dctp Deaminase | dCTP + H2O + H+ ⇌ NH3 + dUTP | cytosol | 3.5.4.13 | rob:CK5_28170 | -
rxn32257_c: Dutp Pyrophosphatase | dUTP + H2O → dUMP + PPi + 2 H+ | cytosol | 3.6.1.19, 3.6.1.23 | ntr:B0W44_04475 or gct:GC56T3_0826 or fnc:HMPREF0946_00489 | -
rxn32556_c: 5,10-Methylenetetrahydrofolate:dUMP C-methyltransferase | 5-10-Methylenetetrahydrofolate + dUMP → dTMP + Dihydrofolate | cytosol | 2.1.1.45 | fnt:HMPREF0405_01513 | -
rxn33672_c: Thymidylate Kinase | ATP + H+ + dTMP ⇌ dTDP + ADP | cytosol | 2.7.4.12, 2.7.4.13, 2.7.4.9 | fne:FSDG_00136 | -
rxn31917_c: Dcmp Aminohydrolase | H2O + H+ + dCMP ⇌ NH3 + dUMP | cytosol | 3.5.4.12 | fne:FSDG_01935 | -
rxn33242_c: CTP synthase | H2O + ATP + L-Glutamine + UTP → ADP + Phosphate + L-Glutamate + CTP + 2 H+ | cytosol | 6.3.4.2 | hhm:BN341_18130 | -
rxn00407_c: CTP aminohydrolase | H2O + CTP + H+ ⇌ NH3 + UTP | cytosol | 3.5.4.13 | rob:CK5_28170 | -
rxn32058_c: Utp:Ammonia Ligase (Adp-Forming) | ATP + NH3 + UTP → ADP + Phosphate + CTP + 2 H+ | cytosol | 6.3.4.2 | hhm:BN341_18130 | -

Genes: fus:HMPREF0409_02375, fne:FSDG_01789, ntr:B0W44_04475, gct:GC56T3_0826, fnc:HMPREF0946_00489, fne:FSDG_01793, fus:HMPREF0409_01564, fus:HMPREF0409_00115, amyt:AMYT_0392, tsm:ASU32_13775, fus:HMPREF0409_00427, fne:FSDG_02360, fus:HMPREF0409_01557, fus:HMPREF0409_02128, psor:RSJ16_14285, fus:HMPREF0409_02127, fus:HMPREF0409_01225, apv:Apar_0977, fnt:HMPREF0405_01685, byl:A4V09_06825, fne:FSDG_01902, fus:HMPREF0409_01565, fne:FSDG_01795, cazo:G3A45_09645, fus:HMPREF0409_01566, loki:Lokiarch_40350, fnt:HMPREF0405_01513, fus:HMPREF0409_01559, fne:FSDG_00136, hhm:BN341_18130, rob:CK5_28170, fne:FSDG_01935